AGORA 1.03 Bifidobacterium coryneforme DSM 20216: Butanoate metabolism
Organism: Bifidobacterium coryneforme DSM 20216
3 reactions and 2 genes.

1. R R butanediol dehydrogenase, EC 1.1.1.4
   R R 2 3 Butanediol + NAD+ <=> (R)-Acetoin + H+ + NADH  (cytosol)
   Genes: g.244860.CDS.1371

2. acetoin dehydrogenase, EC 1.1.1.303
   (R)-Acetoin + NAD+ => Diacetyl + H+ + NADH  (cytosol)
   Genes: g.244860.CDS.1371

3. succinate-semialdehyde dehydrogenase (NAD), reversible
   H2O + NAD+ + Succinic semialdehyde <=> 2 H+ + NADH + Succinate  (cytosol)
   Genes: g.244860.CDS.869